One subsystem of ecMouseGEM (ecModels, model), a genome-scale metabolic model of an organism that the file does not name: 147 reactions and 54 genes.

reaction | equation | compartment | EC | gene rule | PMID
MA-R09718 | ATP + homoserine -> ADP + H+ + O-phospho-L-homoserine | cytosol | 2.7.1.39 | - | -
MA-R09486 | H2O + O-phospho-L-homoserine -> Pi + threonine | cytosol | 4.2.3.1 | Thnsl1 | -
MA-R04284 | threonine -> acetaldehyde + glycine | cytosol | - | - | -
(reversible) | acetaldehyde + glycine -> L-Allothreonine | cytosol | 4.1.2.48, 4.1.2.49 | Tha1 | -
MA-R20003 | L-Allothreonine -> acetaldehyde + glycine | cytosol | 4.1.2.48, 4.1.2.49 | Tha1 | -
(No1) | glycine + SAM + 5.3522e-06 prot_Q9QXF8 -> H+ + SAH + sarcosine | cytosol | - | Gnmt | -
(arm) | formaldehyde + H+ + NADPH + sarcosine -> pmet_MA-R04700 | cytosol | - | Dmgdh or Pdpr | -
(No1) | pmet_MA-R04700 + 0.00092593 prot_Q9DBT9 -> dimethylglycine + H2O + NADP+ | cytosol | - | Dmgdh | -
(reversible) (arm) | dimethylglycine + H2O + NADP+ -> pmet_MA-R04700_REV | cytosol | - | Dmgdh or Pdpr | -
(reversible) (No1) | 0.00092593 prot_Q9DBT9 + pmet_MA-R04700_REV -> formaldehyde + H+ + NADPH + sarcosine | cytosol | - | Dmgdh | -
(reversible) (No2) | 0.00092593 prot_Q7TSQ8 + pmet_MA-R04700_REV -> formaldehyde + H+ + NADPH + sarcosine | cytosol | - | Pdpr | -
(No2) | pmet_MA-R04700 + 0.00092593 prot_Q7TSQ8 -> dimethylglycine + H2O + NADP+ | cytosol | - | Pdpr | -
(No1) | arginine + glycine + 5.3522e-06 prot_Q9D964 -> guanidinoacetate + ornithine | cytosol | - | Gatm | -
(reversible) (No1) | guanidinoacetate + ornithine + 1.4854e-06 prot_Q9D964 -> arginine + glycine | cytosol | - | Gatm | -
Formation of Hexanoyl-Glycine (No1) | glycine + hexanoyl-CoA + 6.0386e-05 prot_Q91XE0 -> CoA + H+ + Hexanoyl-Glycine | cytosol | - | Glyat | -
Formation of Suberyl-Glycine (No1) | glycine + Suberyl Coenzyme A + 8.6806e-05 prot_Q91XE0 -> CoA + H+ + Suberyl-Glycine | cytosol | - | Glyat | -
(reversible) (No1) | 5,10-methylene-THF + glycine + H2O + 1.8519e-05 prot_P50431 -> serine + THF | cytosol | - | Shmt1 | -
(No1) | serine + THF + 1.8519e-05 prot_P50431 -> 5,10-methylene-THF + glycine + H2O | cytosol | - | Shmt1 | -
(arm) | serine -> pmet_MA-R03883 | cytosol | - | Sds or Sdsl or Srr | -
(No1) | pmet_MA-R03883 + 8.9606e-06 prot_Q8VBT2 -> H+ + NH3 + pyruvate | cytosol | - | Sds | -
(No1) | pyruvate + serine + 0.0007716 prot_O35423 -> alanine + hydroxypyruvate | cytosol | - | Agxt | -
(arm) | alanine + GSH -> pmet_MA-R04937 | cytosol | - | Ggt1 or Ggt5 or Ggt6 or Ggt7 | -
(No1) | pmet_MA-R04937 + 2.2222e-07 prot_Q60928 -> cys-gly + gamma-L-glutamyl-L-alanine | cytosol | - | Ggt1 | -
(reversible) (arm) | cys-gly + gamma-L-glutamyl-L-alanine -> pmet_MA-R04937_REV | cytosol | - | Ggt1 or Ggt5 or Ggt6 or Ggt7 | -
(reversible) (No1) | 2.2222e-07 prot_Q60928 + pmet_MA-R04937_REV -> alanine + GSH | cytosol | - | Ggt1 | -
(reversible) (No1) | acetate + alanine + 1.0443e-06 prot_Q99JW2 -> H2O + N-acetyl-L-alanine | cytosol | - | Acy1 | -
(No1) | H2O + N-acetyl-L-alanine + 1.0443e-06 prot_Q99JW2 -> acetate + alanine | cytosol | - | Acy1 | -
(reversible) (No2) | 2.2222e-07 prot_Q9Z2A9 + pmet_MA-R04937_REV -> alanine + GSH | cytosol | - | Ggt5 | -
(reversible) (No3) | 2.2222e-07 prot_Q6PDE7 + pmet_MA-R04937_REV -> alanine + GSH | cytosol | - | Ggt6 | -
(reversible) (No4) | 2.2222e-07 prot_Q99JP7 + pmet_MA-R04937_REV -> alanine + GSH | cytosol | - | Ggt7 | -
(No2) | pmet_MA-R04937 + 2.2222e-07 prot_Q9Z2A9 -> cys-gly + gamma-L-glutamyl-L-alanine | cytosol | - | Ggt5 | -
(No3) | pmet_MA-R04937 + 2.2222e-07 prot_Q6PDE7 -> cys-gly + gamma-L-glutamyl-L-alanine | cytosol | - | Ggt6 | -
(No4) | pmet_MA-R04937 + 2.2222e-07 prot_Q99JP7 -> cys-gly + gamma-L-glutamyl-L-alanine | cytosol | - | Ggt7 | -
(No1) | hydroxypyruvate + 3.2039e-08 prot_Q8R1F5 -> 2-hydroxy-3-oxopropanoate | cytosol | - | Hyi | -
(No2) | pmet_MA-R03883 + 8.9606e-06 prot_Q8R238 -> H+ + NH3 + pyruvate | cytosol | - | Sdsl | -
(No3) | pmet_MA-R03883 + 8.9606e-06 prot_Q9QZX7 -> H+ + NH3 + pyruvate | cytosol | - | Srr | -
(arm) | serine -> pmet_MA-R04200 | cytosol | - | Sds or Sdsl or Srr | -
(No1) | 8.9606e-06 prot_Q8VBT2 + pmet_MA-R04200 -> dehydroalanine + H2O | cytosol | - | Sds | -
(arm) | dehydroalanine + H2O -> pmet_MA-R03974 | cytosol | - | Sds or Sdsl or Srr | -
(No1) | 8.9606e-06 prot_Q8VBT2 + pmet_MA-R03974 -> H+ + NH3 + pyruvate | cytosol | - | Sds | -
(No2) | 8.9606e-06 prot_Q8R238 + pmet_MA-R03974 -> H+ + NH3 + pyruvate | cytosol | - | Sdsl | -
(No3) | 8.9606e-06 prot_Q9QZX7 + pmet_MA-R03974 -> H+ + NH3 + pyruvate | cytosol | - | Srr | -
(No2) | 8.9606e-06 prot_Q8R238 + pmet_MA-R04200 -> dehydroalanine + H2O | cytosol | - | Sdsl | -
(No3) | 8.9606e-06 prot_Q9QZX7 + pmet_MA-R04200 -> dehydroalanine + H2O | cytosol | - | Srr | -
(No1) | 6 ATP + 6 glutamate + THF + 0.0012626 prot_P48760 -> 6 ADP + 6 H+ + 6 Pi + THF-hexaglutamate | cytosol | - | Fpgs | -
(No1) | 6 H2O + THF-hexaglutamate + 4.2088e-05 prot_Q9Z0L8 -> 6 glutamate + THF | cytosol | - | Ggh | -
(No1) | 3-phosphonooxypyruvate + glutamate + 1.0825e-05 prot_Q99K85 -> 3-phosphoserine + AKG | cytosol | - | Psat1 | -
(arm) | 3-phosphoserine + H2O -> pmet_MA-R03843 | cytosol | - | Psph or Vps29 | -
(No1) | pmet_MA-R03843 + 0.00023148 prot_Q99LS3 -> Pi + serine | cytosol | - | Psph | -
(No2) | pmet_MA-R03843 + 0.00023148 prot_Q9QZ88 -> Pi + serine | cytosol | - | Vps29 | -
(reversible) (No1) | 3-phosphoserine + AKG + 1.0825e-05 prot_Q99K85 -> 3-phosphonooxypyruvate + glutamate | cytosol | - | Psat1 | -
(reversible) (arm) | 3-phosphonooxypyruvate + H+ + NADH -> pmet_MA-R03839_REV | cytosol | - | Phgdh or Ubac2 | -
(reversible) (No1) | 8.9318e-07 prot_Q61753 + pmet_MA-R03839_REV -> 3-phospho-D-glycerate + NAD+ | cytosol | - | Phgdh | -
(arm) | 3-phospho-D-glycerate + NAD+ -> pmet_MA-R03839 | cytosol | - | Phgdh or Ubac2 | -
(No1) | 8.9318e-07 prot_Q61753 + pmet_MA-R03839 -> 3-phosphonooxypyruvate + H+ + NADH | cytosol | - | Phgdh | -
(No2) | pmet_MA-R03839 + 8.9318e-07 prot_Q8R1K1 -> 3-phosphonooxypyruvate + H+ + NADH | cytosol | - | Ubac2 | -
(reversible) (No2) | 8.9318e-07 prot_Q8R1K1 + pmet_MA-R03839_REV -> 3-phospho-D-glycerate + NAD+ | cytosol | - | Ubac2 | -
(arm) | threonine -> pmet_MA-R04348 | cytosol | - | Sds or Sdsl | -
(No1) | 8.9606e-06 prot_Q8VBT2 + pmet_MA-R04348 -> 2-oxobutyrate + H+ + NH3 | cytosol | - | Sds | -
MA-R08442 | 2-oxobutyrate + CoA + NAD+ -> CO2 + NADH + propanoyl-CoA | cytosol | 1.2.7.2 | - | -
(No2) | 8.9606e-06 prot_Q8R238 + pmet_MA-R04348 -> 2-oxobutyrate + H+ + NH3 | cytosol | - | Sdsl | -
(No1) | ATP + glycerate + 5.2214e-06 prot_Q8QZY2 -> 3-phospho-D-glycerate + ADP + H+ | cytosol | - | Glyctk | -
(No1) | ATP [mitochondria] + glycerate [mitochondria] + 5.2214e-06 prot_Q8QZY2 [cytosol] -> 3-phospho-D-glycerate [mitochondria] + ADP [mitochondria] + H+ [mitochondria] | several | - | Glyctk | -
(arm) | H2O + O2 + sarcosine -> pmet_MA-R03849 | peroxisome | - | Pipox or Sardh | -
(No1) | pmet_MA-R03849 [peroxisome] + 5.6689e-06 prot_Q9D826 [cytosol] -> formaldehyde [peroxisome] + glycine [peroxisome] + H2O2 [peroxisome] | several | - | Pipox | -
(No1) | glycine [peroxisome] + H2O [peroxisome] + O2 [peroxisome] + 6.9444e-06 prot_P18894 [cytosol] -> glyoxalate [peroxisome] + H+ [peroxisome] + H2O2 [peroxisome] + NH3 [peroxisome] | several | - | Dao | -
(No1) | alanine [peroxisome] + glyoxalate [peroxisome] + 6.1728e-06 prot_O35423 [cytosol] -> glycine [peroxisome] + pyruvate [peroxisome] | several | - | Agxt | -
(No1) | pyruvate [peroxisome] + serine [peroxisome] + 0.0007716 prot_O35423 [cytosol] -> alanine [peroxisome] + hydroxypyruvate [peroxisome] | several | - | Agxt | -
(No2) | 0.0042735 prot_Q99LB7 [cytosol] + pmet_MA-R03849 [peroxisome] -> formaldehyde [peroxisome] + glycine [peroxisome] + H2O2 [peroxisome] | several | - | Sardh | -
(No1) | aminoacetone + H2O + O2 + 0.00019026 prot_O70423 -> H+ + H2O2 + methylglyoxal + NH3 | cytosol | - | Aoc3 | -
(No1) | H+ + methylglyoxal + NADH + 4.1459e-06 prot_Q91Z53 -> D-lactaldehyde + NAD+ | cytosol | - | Grhpr | -
(No1) | choline + NAD+ + 5.0505e-06 prot_Q8BJ64 -> betaine + H+ + NADH | cytosol | - | Chdh | -
(No1) | betaine + H2O + NAD+ + 7.9365e-05 prot_Q9DBF1 -> betaine + 2 H+ + NADH | cytosol | - | Aldh7a1 | -
(arm) | betaine + homocysteine -> pmet_MA-R04699 | cytosol | - | Bhmt or Bhmt2 | -
(No1) | pmet_MA-R04699 + 3.1566e-06 prot_O35490 -> dimethylglycine + methionine | cytosol | - | Bhmt | -
(No2) | pmet_MA-R04699 + 3.1566e-06 prot_Q91WS4 -> dimethylglycine + methionine | cytosol | - | Bhmt2 | -
(No1) | betaine + H2O + NADP+ + 4.1152e-06 prot_Q9DBF1 -> betaine + 2 H+ + NADPH | cytosol | - | Aldh7a1 | -
(No1) | dimethylglycine [mitochondria] + FAD [mitochondria] + H2O [mitochondria] + 0.00092593 prot_Q9DBT9 [cytosol] -> FADH2 [mitochondria] + formaldehyde [mitochondria] + sarcosine [mitochondria] | several | - | Dmgdh | -
(No1) | choline [mitochondria] + FAD [mitochondria] + 1.292e-06 prot_Q8BJ64 [cytosol] -> betaine [mitochondria] + FADH2 [mitochondria] | several | - | Chdh | -
(No1) | betaine [mitochondria] + H2O [mitochondria] + NAD+ [mitochondria] + 7.9365e-05 prot_Q9DBF1 [cytosol] -> betaine [mitochondria] + 2 H+ [mitochondria] + NADH [mitochondria] | several | - | Aldh7a1 | -
(No1) | NAD+ [mitochondria] + threonine [mitochondria] + 5.8727e-06 prot_Q8K3F7 [cytosol] -> H+ [mitochondria] + L-2-amino-3-oxobutanoic acid [mitochondria] + NADH [mitochondria] | several | - | Tdh | -
MA-R03860 | H+ + L-2-amino-3-oxobutanoic acid -> aminoacetone + CO2 | mitochondria | - | - | -
(No1) | CoA [mitochondria] + L-2-amino-3-oxobutanoic acid [mitochondria] + 2.8461e-06 prot_O88986 [cytosol] -> acetyl-CoA [mitochondria] + glycine [mitochondria] | several | - | Gcat | -
Acetylation of Glycine | acetyl-CoA + glycine -> CoA + H+ + Acetyl-Glycine | mitochondria | - | - | -
Acetylation of Threonine | acetyl-CoA + threonine -> CoA + H+ + Acetyl-Threonine | mitochondria | - | - | -
Acetylation of Homoserine | acetyl-CoA + homoserine -> CoA + H+ + Acetylhomoserine | mitochondria | - | - | -
(reversible) (No1) | acetyl-CoA [mitochondria] + alanine [mitochondria] + 2.8461e-06 prot_Q8R4H7 [cytosol] -> CoA [mitochondria] + H+ [mitochondria] + N-acetyl-L-alanine [mitochondria] | several | - | Nags | -
(No1) | CoA [mitochondria] + H+ [mitochondria] + N-acetyl-L-alanine [mitochondria] + 2.8461e-06 prot_Q8R4H7 [cytosol] -> acetyl-CoA [mitochondria] + alanine [mitochondria] | several | - | Nags | -
(reversible) (No1) | acetyl-CoA [mitochondria] + glycine [mitochondria] + 2.8461e-06 prot_O88986 [cytosol] -> CoA [mitochondria] + L-2-amino-3-oxobutanoic acid [mitochondria] | several | - | Gcat | -
(arm) | alanine + glyoxalate -> pmet_MA-R04788 | mitochondria | - | Agxt or Agxt2 | -
(No1) | 6.1728e-06 prot_O35423 [cytosol] + pmet_MA-R04788 [mitochondria] -> glycine [mitochondria] + pyruvate [mitochondria] | several | - | Agxt | -
(No1) | 2-methylbutyryl-CoA [mitochondria] + glycine [mitochondria] + 8.6806e-05 prot_Q91XE0 [cytosol] -> 2-methylbutyrylglycine [mitochondria] + CoA [mitochondria] + H+ [mitochondria] | several | - | Glyat | -
(reversible) (No1) | 2-methylbutyrylglycine [mitochondria] + CoA [mitochondria] + H+ [mitochondria] + 1.8519e-05 prot_Q91XE0 [cytosol] -> 2-methylbutyryl-CoA [mitochondria] + glycine [mitochondria] | several | - | Glyat | -
(No1) | 2-methylbutyryl-CoA [mitochondria] + FAD [mitochondria] + 6.825e-06 prot_Q9DBL1 [cytosol] -> FADH2 [mitochondria] + tiglyl-CoA [mitochondria] | several | - | Acadsb | -
Formation of Tiglylglycine (No1) | glycine [mitochondria] + tiglyl-CoA [mitochondria] + 8.6806e-05 prot_Q91XE0 [cytosol] -> CoA [mitochondria] + H+ [mitochondria] + Tiglyl Glycine [mitochondria] | several | - | Glyat | -
Formation of Tiglylglycine (reversible) (No1) | CoA [mitochondria] + H+ [mitochondria] + Tiglyl Glycine [mitochondria] + 1.8519e-05 prot_Q91XE0 [cytosol] -> glycine [mitochondria] + tiglyl-CoA [mitochondria] | several | - | Glyat | -
(arm) | glycine + H+ + succinyl-CoA -> pmet_MA-R04742 | mitochondria | - | Alas1 or Alas2 or Cpne7 | -
(No1) | 0.00030193 prot_Q8VC19 [cytosol] + pmet_MA-R04742 [mitochondria] -> 5-aminolevulinate [mitochondria] + CO2 [mitochondria] + CoA [mitochondria] | several | - | Alas1 | -
(No2) | 0.00030193 prot_P08680 [cytosol] + pmet_MA-R04742 [mitochondria] -> 5-aminolevulinate [mitochondria] + CO2 [mitochondria] + CoA [mitochondria] | several | - | Alas2 | -
(No3) | 0.00030193 prot_Q0VE82 [cytosol] + pmet_MA-R04742 [mitochondria] -> 5-aminolevulinate [mitochondria] + CO2 [mitochondria] + CoA [mitochondria] | several | - | Cpne7 | -
(No1) | 5,10-methylene-THF [mitochondria] + glycine [mitochondria] + H2O [mitochondria] + 1.8519e-05 prot_Q9CZN7 [cytosol] -> serine [mitochondria] + THF [mitochondria] | several | - | Shmt2 | -
(reversible) (No1) | serine [mitochondria] + THF [mitochondria] + 1.8519e-05 prot_Q9CZN7 [cytosol] -> 5,10-methylene-THF [mitochondria] + glycine [mitochondria] + H2O [mitochondria] | several | - | Shmt2 | -
(No1) | glycine [mitochondria] + H+ [mitochondria] + lipoamide [mitochondria] + 4.2801e-07 prot_O08749 [cytosol] + 4.2801e-07 prot_Q8CFA2 [cytosol] + 4.2801e-07 prot_Q91W43 [cytosol] + 4.2801e-07 prot_Q91WK5 [cytosol] -> CO2 [mitochondria] + S-aminomethyldihydrolipoamide [mitochondria] | several | - | Amt and Dld and Gcsh and Gldc | -
(No1) | S-aminomethyldihydrolipoamide [mitochondria] + THF [mitochondria] + 8.4482e-09 prot_O08749 [cytosol] + 8.4482e-09 prot_Q8CFA2 [cytosol] + 8.4482e-09 prot_Q91W43 [cytosol] + 8.4482e-09 prot_Q91WK5 [cytosol] -> 5,10-methylene-THF [mitochondria] + dihydrolipoamide [mitochondria] + H+ [mitochondria] + NH3 [mitochondria] | several | - | Amt and Dld and Gcsh and Gldc | -
(reversible) (No1) | dihydrolipoamide [mitochondria] + NAD+ [mitochondria] + 3.0899e-07 prot_O08749 [cytosol] + 3.0899e-07 prot_Q8CFA2 [cytosol] + 3.0899e-07 prot_Q91W43 [cytosol] + 3.0899e-07 prot_Q91WK5 [cytosol] -> H+ [mitochondria] + lipoamide [mitochondria] + NADH [mitochondria] | several | - | Amt and Dld and Gcsh and Gldc | -
(No1) | H+ [mitochondria] + lipoamide [mitochondria] + NADH [mitochondria] + 4.2801e-07 prot_O08749 [cytosol] + 4.2801e-07 prot_Q8CFA2 [cytosol] + 4.2801e-07 prot_Q91W43 [cytosol] + 4.2801e-07 prot_Q91WK5 [cytosol] -> dihydrolipoamide [mitochondria] + NAD+ [mitochondria] | several | - | Amt and Dld and Gcsh and Gldc | -
(No1) | glycine [mitochondria] + H+ [mitochondria] + lipoylprotein [mitochondria] + 3.0899e-07 prot_O08749 [cytosol] + 3.0899e-07 prot_Q8CFA2 [cytosol] + 3.0899e-07 prot_Q91W43 [cytosol] + 3.0899e-07 prot_Q91WK5 [cytosol] -> CO2 [mitochondria] + S-aminomethyldihydrolipoylprotein [mitochondria] | several | - | Amt and Dld and Gcsh and Gldc | -
(No1) | S-aminomethyldihydrolipoylprotein [mitochondria] + THF [mitochondria] + 8.4482e-09 prot_O08749 [cytosol] + 8.4482e-09 prot_Q8CFA2 [cytosol] + 8.4482e-09 prot_Q91W43 [cytosol] + 8.4482e-09 prot_Q91WK5 [cytosol] -> 5,10-methylene-THF [mitochondria] + dihydrolipoylprotein [mitochondria] + H+ [mitochondria] + NH3 [mitochondria] | several | - | Amt and Dld and Gcsh and Gldc | -
(reversible) (No1) | dihydrolipoylprotein [mitochondria] + NAD+ [mitochondria] + 4.8393e-07 prot_O08749 [cytosol] + 4.8393e-07 prot_Q8CFA2 [cytosol] + 4.8393e-07 prot_Q91W43 [cytosol] + 4.8393e-07 prot_Q91WK5 [cytosol] -> H+ [mitochondria] + lipoylprotein [mitochondria] + NADH [mitochondria] | several | - | Amt and Dld and Gcsh and Gldc | -
(No1) | H+ [mitochondria] + lipoylprotein [mitochondria] + NADH [mitochondria] + 8.1699e-07 prot_O08749 [cytosol] + 8.1699e-07 prot_Q8CFA2 [cytosol] + 8.1699e-07 prot_Q91W43 [cytosol] + 8.1699e-07 prot_Q91WK5 [cytosol] -> dihydrolipoylprotein [mitochondria] + NAD+ [mitochondria] | several | - | Amt and Dld and Gcsh and Gldc | -
Formation of Propionyl-Glycine (No1) | glycine [mitochondria] + propanoyl-CoA [mitochondria] + 8.6806e-05 prot_Q91XE0 [cytosol] -> CoA [mitochondria] + H+ [mitochondria] + Propionyl-Glycine [mitochondria] | several | - | Glyat | -
Formation of Propionyl-Glycine (reversible) (No1) | CoA [mitochondria] + H+ [mitochondria] + Propionyl-Glycine [mitochondria] + 1.8519e-05 prot_Q91XE0 [cytosol] -> glycine [mitochondria] + propanoyl-CoA [mitochondria] | several | - | Glyat | -
(reversible) (No1) | glycine [mitochondria] + isobutyryl-CoA [mitochondria] + 8.6806e-05 prot_Q91XE0 [cytosol] -> CoA [mitochondria] + H+ [mitochondria] + isobutyrylglycine [mitochondria] | several | - | Glyat | -
(No1) | CoA [mitochondria] + H+ [mitochondria] + isobutyrylglycine [mitochondria] + 1.8519e-05 prot_Q91XE0 [cytosol] -> glycine [mitochondria] + isobutyryl-CoA [mitochondria] | several | - | Glyat | -
(reversible) (No1) | glycine [mitochondria] + isovaleryl-CoA [mitochondria] + 8.6806e-05 prot_Q91XE0 [cytosol] -> CoA [mitochondria] + H+ [mitochondria] + isovalerylglycine [mitochondria] | several | - | Glyat | -
(No1) | CoA [mitochondria] + H+ [mitochondria] + isovalerylglycine [mitochondria] + 1.8519e-05 prot_Q91XE0 [cytosol] -> glycine [mitochondria] + isovaleryl-CoA [mitochondria] | several | - | Glyat | -
(reversible) (No1) | 3-methylcrotonyl-CoA [mitochondria] + glycine [mitochondria] + 8.6806e-05 prot_Q91XE0 [cytosol] -> 3-methylcrotonoylglycine [mitochondria] + CoA [mitochondria] + H+ [mitochondria] | several | - | Glyat | -
(No1) | 3-methylcrotonoylglycine [mitochondria] + CoA [mitochondria] + H+ [mitochondria] + 1.8519e-05 prot_Q91XE0 [cytosol] -> 3-methylcrotonyl-CoA [mitochondria] + glycine [mitochondria] | several | - | Glyat | -
(No1) | 3-methylcrotonyl-CoA [mitochondria] + FADH2 [mitochondria] + 6.825e-06 prot_Q9DBL1 [cytosol] -> FAD [mitochondria] + isovaleryl-CoA [mitochondria] | several | - | Acadsb | -
(reversible) (No1) | FAD [mitochondria] + isovaleryl-CoA [mitochondria] + 2.7778e-05 prot_Q9DBL1 [cytosol] -> 3-methylcrotonyl-CoA [mitochondria] + FADH2 [mitochondria] | several | - | Acadsb | -
(reversible) (arm) | glycine + succinyl-CoA -> pmet_MA-R03939_REV | mitochondria | - | Alas1 or Alas2 or Cpne7 | -
(reversible) (No1) | 0.00030193 prot_Q8VC19 [cytosol] + pmet_MA-R03939_REV [mitochondria] -> 2-amino-3-oxoadipate [mitochondria] + CoA [mitochondria] | several | - | Alas1 | -
(arm) | 2-amino-3-oxoadipate + CoA -> pmet_MA-R03939 | mitochondria | - | Alas1 or Alas2 or Cpne7 | -
(No1) | pmet_MA-R03939 [mitochondria] + 0.00030193 prot_Q8VC19 [cytosol] -> glycine [mitochondria] + succinyl-CoA [mitochondria] | several | - | Alas1 | -
(No2) | pmet_MA-R03939 [mitochondria] + 0.00030193 prot_P08680 [cytosol] -> glycine [mitochondria] + succinyl-CoA [mitochondria] | several | - | Alas2 | -
(No3) | pmet_MA-R03939 [mitochondria] + 0.00030193 prot_Q0VE82 [cytosol] -> glycine [mitochondria] + succinyl-CoA [mitochondria] | several | - | Cpne7 | -
(reversible) (No2) | 0.00030193 prot_P08680 [cytosol] + pmet_MA-R03939_REV [mitochondria] -> 2-amino-3-oxoadipate [mitochondria] + CoA [mitochondria] | several | - | Alas2 | -
(reversible) (No3) | 0.00030193 prot_Q0VE82 [cytosol] + pmet_MA-R03939_REV [mitochondria] -> 2-amino-3-oxoadipate [mitochondria] + CoA [mitochondria] | several | - | Cpne7 | -
(reversible) (No1) | FAD [mitochondria] + isobutyryl-CoA [mitochondria] + 6.825e-06 prot_Q9DBL1 [cytosol] -> FADH2 [mitochondria] + methacrylyl-CoA [mitochondria] | several | - | Acadsb | -
(No1) | FADH2 [mitochondria] + methacrylyl-CoA [mitochondria] + 6.825e-06 prot_Q9DBL1 [cytosol] -> FAD [mitochondria] + isobutyryl-CoA [mitochondria] | several | - | Acadsb | -
(reversible) (No1) | FADH2 [mitochondria] + tiglyl-CoA [mitochondria] + 6.825e-06 prot_Q9DBL1 [cytosol] -> 2-methylbutyryl-CoA [mitochondria] + FAD [mitochondria] | several | - | Acadsb | -
(No2) | 6.1728e-06 prot_Q3UEG6 [cytosol] + pmet_MA-R04788 [mitochondria] -> glycine [mitochondria] + pyruvate [mitochondria] | several | - | Agxt2 | -
(arm) | ATP + creatine -> pmet_MA-R04584 | cytosol | - | Ckb or Ckm or Ckmt1 or Ckmt2 | -
(No1) | 1.7042e-05 prot_Q04447 + pmet_MA-R04584 -> ADP + creatine-phosphate + H+ | cytosol | - | Ckb | -
(reversible) (arm) | ADP + creatine-phosphate + H+ -> pmet_MA-R04584_REV | cytosol | - | Ckb or Ckm or Ckmt1 or Ckmt2 | -
(reversible) (No1) | 5.7475e-07 prot_Q04447 + pmet_MA-R04584_REV -> ATP + creatine | cytosol | - | Ckb | -
(reversible) (No2) | 5.7475e-07 prot_P07310 + pmet_MA-R04584_REV -> ATP + creatine | cytosol | - | Ckm | -
(reversible) (No3) | 5.7475e-07 prot_P30275 + pmet_MA-R04584_REV -> ATP + creatine | cytosol | - | Ckmt1 | -
(reversible) (No4) | 5.7475e-07 prot_Q6P8J7 + pmet_MA-R04584_REV -> ATP + creatine | cytosol | - | Ckmt2 | -
(No2) | 1.7042e-05 prot_P07310 + pmet_MA-R04584 -> ADP + creatine-phosphate + H+ | cytosol | - | Ckm | -
(No3) | 1.7042e-05 prot_P30275 + pmet_MA-R04584 -> ADP + creatine-phosphate + H+ | cytosol | - | Ckmt1 | -
(No4) | 1.7042e-05 prot_Q6P8J7 + pmet_MA-R04584 -> ADP + creatine-phosphate + H+ | cytosol | - | Ckmt2 | -
(No1) | glyoxalate + H+ + NADPH + 4.1459e-06 prot_Q91Z53 -> glycolate + NADP+ | cytosol | - | Grhpr | -
(arm) | glycolate + O2 -> pmet_MA-R07703 | cytosol | - | Hao1 or Hao2 | -
(No1) | pmet_MA-R07703 + 8.9031e-06 prot_Q9WU19 -> glyoxalate + H2O2 | cytosol | - | Hao1 | -
(No2) | pmet_MA-R07703 + 8.9031e-06 prot_Q9NYQ2 -> glyoxalate + H2O2 | cytosol | - | Hao2 | -
(reversible) (No1) | glycolate + NADP+ + 4.1459e-06 prot_Q91Z53 -> glyoxalate + H+ + NADPH | cytosol | - | Grhpr | -

Genes: Thnsl1, Tha1, Glyctk, Glyat, Acadsb, Nags, Phgdh, Ubac2, Psat1, Psph, Vps29, Shmt1, Gcat, Pipox, Sardh, Aoc3, Grhpr, Sds, Sdsl, Srr, Gnmt, Alas1, Alas2, Cpne7, Agxt, Acy1, Hyi, Gatm, Ckb, Ckm, Ckmt1, Ckmt2, Chdh, Aldh7a1, Bhmt, Bhmt2, Dmgdh, Pdpr, Agxt2, Dao, Shmt2, Ggt1, Ggt5, Ggt6, Ggt7, Fpgs, Ggh, Amt, Dld, Gcsh, Gldc, Hao1, Hao2, Tdh

Subsystem: Glycine, serine and threonine metabolism